Transport, Inner Membrane in Escherichia coli (genome 562.15210) (part 1 of 3)
Subsystem of BiGGr 562_15210, a genome-scale metabolic model of Escherichia coli (genome 562.15210). It holds 365 reactions and 265 genes.

- phosphonatoenolpyruvate [cytosol] + sucrose [periplasm] -> pyruvate [cytosol] + sucrose 6(F)-phosphate(2-) [cytosol]. sucrose transport via PEP:Pyr  (periplasm), encoded by BDFIMMFB_01356 and BDFIMMFB_01358 and BDFIMMFB_01357 and BDFIMMFB_01346.
- hydron [periplasm] + pyruvate [periplasm] <-> hydron [cytosol] + pyruvate [cytosol]. pyruvate reversible transport via proton symport (periplasm), no gene assigned.
- 2-oxoglutarate(2-) [periplasm] + hydron [periplasm] <-> 2-oxoglutarate(2-) [cytosol] + hydron [cytosol]. 2-oxoglutarate reversible transport via symport (periplasm), encoded by BDFIMMFB_01210.
- hydron [periplasm] + thymidine [periplasm] <-> hydron [cytosol] + thymidine [cytosol]. thymidine transport in via proton symport (periplasm), encoded by BDFIMMFB_01368.
- hydron [periplasm] + L-tryptophan zwitterion [periplasm] <-> hydron [cytosol] + L-tryptophan zwitterion [cytosol]. L-tryptophan reversible transport via proton symport (periplasm), encoded by BDFIMMFB_00586 or BDFIMMFB_04710 or BDFIMMFB_03850.
- hydron [periplasm] + L-tyrosine [periplasm] <-> hydron [cytosol] + L-tyrosine [cytosol]. L-tyrosine reversible transport via proton symport (periplasm), encoded by BDFIMMFB_02002 or BDFIMMFB_03850.
- hydron [periplasm] + xanthosine [periplasm] <-> hydron [cytosol] + xanthosine [cytosol]. Xanthosine transport via proton symport (periplasm), encoded by BDFIMMFB_01368.
- acetoacetate [periplasm] + hydron [periplasm] <-> acetoacetate [cytosol] + hydron [cytosol]. acetoacetate transport via proton symport  (periplasm), encoded by BDFIMMFB_01538.
- aldehydo-L-arabinose [periplasm] + hydron [periplasm] <-> aldehydo-L-arabinose [cytosol] + hydron [cytosol]. L-arabinose transport via proton symport (periplasm), encoded by BDFIMMFB_00967.
- aldehydo-L-arabinose [cytosol] + hydron [periplasm] -> aldehydo-L-arabinose [periplasm] + hydron [cytosol]. L-arabinose transport via proton antiport (periplasm), encoded by BDFIMMFB_02337.
- aldehydo-L-arabinose [periplasm] + ATP(4-) [cytosol] + H2O [cytosol] -> ADP(3-) [cytosol] + aldehydo-L-arabinose [cytosol] + hydron [cytosol] + phosphate [cytosol]. L-arabinose transport via ABC system (periplasm) (EC 3.6.3.17), encoded by BDFIMMFB_02010 and BDFIMMFB_02008 and BDFIMMFB_02009.
- adenine [periplasm] + hydron [periplasm] <-> adenine [cytosol] + hydron [cytosol]. adenine transport via proton symport (reversible) (periplasm), encoded by BDFIMMFB_04772 or BDFIMMFB_04705 or BDFIMMFB_04750.
- adenosine [periplasm] + hydron [periplasm] <-> adenosine [cytosol] + hydron [cytosol]. adenosine transport in via proton symport (periplasm), encoded by BDFIMMFB_01368.
- 1-(5-hydroxy-2-oxo-2,3-dihydroimidazol-4-yl)urea [periplasm] + hydron [periplasm] <-> 1-(5-hydroxy-2-oxo-2,3-dihydroimidazol-4-yl)urea [cytosol] + hydron [cytosol]. allantoin transport in via proton symport (periplasm), encoded by BDFIMMFB_03413.
- L-asparagine [periplasm] + hydron [periplasm] <-> L-asparagine [cytosol] + hydron [cytosol]. L-asparagine reversible transport via proton symport (periplasm), encoded by BDFIMMFB_02387.
- alpha-L-fucose [periplasm] + hydron [periplasm] <-> alpha-L-fucose [cytosol] + hydron [cytosol]. L-fucose transport via proton symport (periplasm), encoded by BDFIMMFB_01034.
- galactarate(2-) [periplasm] + hydron [periplasm] <-> galactarate(2-) [cytosol] + hydron [cytosol]. D-galactarte transport via proton symport, reversible (periplasm), encoded by BDFIMMFB_01046 or BDFIMMFB_00618.
- cytidine [periplasm] + hydron [periplasm] <-> cytidine [cytosol] + hydron [cytosol]. cytidine transport in via proton symport (periplasm), encoded by BDFIMMFB_01368.
- acetate [periplasm] + hydron [periplasm] <-> acetate [cytosol] + hydron [cytosol]. acetate reversible transport via proton symport (periplasm), encoded by BDFIMMFB_03954.
- 2-dehydro-3-deoxy-D-gluconate [periplasm] + hydron [periplasm] <-> 2-dehydro-3-deoxy-D-gluconate [cytosol] + hydron [cytosol]. 2-dehydro-3-deoxy-D-gluconate transport via proton symport, reversible (periplasm), encoded by BDFIMMFB_04495.
- butyrate [periplasm] + hydron [periplasm] <-> butyrate [cytosol] + hydron [cytosol]. Butyrate transport via proton symport, reversible (periplasm), encoded by BDFIMMFB_01538.
- (R)-carnitine [periplasm] + hydron [periplasm] <-> (R)-carnitine [cytosol] + hydron [cytosol]. L-carnitine outward transport (H+ antiport), encoded by BDFIMMFB_04263.
- (S)-carnitine [periplasm] + hydron [periplasm] <-> (S)-carnitine [cytosol] + hydron [cytosol]. D-carnitine outward transport (H+ antiport), encoded by BDFIMMFB_04263.
- (S)-carnitine [cytosol] + (R)-carnitine [periplasm] -> (S)-carnitine [periplasm] + (R)-carnitine [cytosol]. L-carnitine/D-carnitine antiporter (periplasm), encoded by BDFIMMFB_03923.
- ATP(4-) [cytosol] + (S)-carnitine [periplasm] + H2O [cytosol] -> ADP(3-) [cytosol] + (S)-carnitine [cytosol] + hydron [cytosol] + phosphate [cytosol]. D-carnitine transport via ABC system (periplasm), encoded by BDFIMMFB_01158 and BDFIMMFB_01160 and BDFIMMFB_01159.
- (E)-4-(trimethylammonio)but-2-enoate [periplasm] + hydron [periplasm] <-> (E)-4-(trimethylammonio)but-2-enoate [cytosol] + hydron [cytosol]. cronobetaine outward transport (H+ antiport), encoded by BDFIMMFB_04263.
- hydron [periplasm] + phenylacetaldehyde [periplasm] <-> hydron [cytosol] + phenylacetaldehyde [cytosol]. phenylacetaldehyde reversible transport via proton symport (periplasm), no gene assigned.
- hydron [periplasm] + (S)-lactate [periplasm] <-> hydron [cytosol] + (S)-lactate [cytosol]. L-lactate reversible transport via proton symport (periplasm), encoded by BDFIMMFB_04844 or BDFIMMFB_00780.
- hydron [cytosol] + 3H-indole [cytosol] -> hydron [periplasm] + 3H-indole [periplasm]. Indole transport via proton symport, irreversible (periplasm), encoded by (BDFIMMFB_05188 and BDFIMMFB_05189) and BDFIMMFB_00702.
- 2 hydron [periplasm] + succinate(2-) [periplasm] -> 2 hydron [cytosol] + succinate(2-) [cytosol]. succinate transport via proton symport (2 H) (periplasm), encoded by BDFIMMFB_04922 or BDFIMMFB_03954.
- hydron [periplasm] + L-proline [periplasm] <-> hydron [cytosol] + L-proline [cytosol]. L-proline reversible transport via proton symport (periplasm), encoded by BDFIMMFB_04263 or BDFIMMFB_03524.
- D-fructofuranuronate [periplasm] + hydron [periplasm] <-> D-fructofuranuronate [cytosol] + hydron [cytosol]. D-fructuronate transport via proton symport, reversible (periplasm), encoded by BDFIMMFB_04059.
- D-glycerate [periplasm] + hydron [periplasm] <-> D-glycerate [cytosol] + hydron [cytosol]. D-glycerate transport via proton symport, reversible (periplasm), encoded by BDFIMMFB_00618 or BDFIMMFB_01046.
- L-glutamate(1-) [periplasm] + hydron [periplasm] <-> L-glutamate(1-) [cytosol] + hydron [cytosol]. L-glutamate transport via proton symport, reversible (periplasm), encoded by BDFIMMFB_04303.
- gamma-aminobutyric acid [cytosol] + L-glutamate(1-) [periplasm] <-> gamma-aminobutyric acid [periplasm] + L-glutamate(1-) [cytosol]. 4-aminobutyrate/glutamate antiport (periplasm), encoded by BDFIMMFB_02362.
- gamma-aminobutyric acid [periplasm] + hydron [periplasm] -> gamma-aminobutyric acid [cytosol] + hydron [cytosol]. 4-aminobutyrate transport in via proton symport (periplasm), encoded by BDFIMMFB_01174.
- trans-3-coumarate [periplasm] + hydron [periplasm] <-> trans-3-coumarate [cytosol] + hydron [cytosol]. 3-hydroxycinnamic acid transport via proton symport, reversible (periplasm), encoded by BDFIMMFB_03562.
- hydron [periplasm] + L-histidine zwitterion [periplasm] <-> hydron [cytosol] + L-histidine zwitterion [cytosol]. L-histidine reversible transport via proton symport (periplasm), encoded by BDFIMMFB_03850.
- aldehydo-D-galacturonate [periplasm] + hydron [periplasm] <-> aldehydo-D-galacturonate [cytosol] + hydron [cytosol]. D-galacturonate transport via proton symport, reversible (periplasm), encoded by BDFIMMFB_00644.
- D-gluconate [periplasm] + hydron [periplasm] <-> D-gluconate [cytosol] + hydron [cytosol]. D-gluconate transport via proton symport, reversible (periplasm), encoded by BDFIMMFB_04059 or BDFIMMFB_05021 or BDFIMMFB_05043.
- D-glucarate(2-) [periplasm] + hydron [periplasm] <-> D-glucarate(2-) [cytosol] + hydron [cytosol]. D-glucarate transport via proton symport, reversible (periplasm), encoded by BDFIMMFB_00618 or BDFIMMFB_01046.
- hydron [periplasm] + 3-phenylpropionate [periplasm] <-> hydron [cytosol] + 3-phenylpropionate [cytosol]. 3-phenylpropionate transport via proton symport, reversible (periplasm), encoded by BDFIMMFB_01255.
- D-glucopyranuronate [periplasm] + hydron [periplasm] <-> D-glucopyranuronate [cytosol] + hydron [cytosol]. D-glucuronate transport via proton symport, reversible (periplasm), encoded by BDFIMMFB_04495 or BDFIMMFB_00644.
- glycolate [periplasm] + hydron [periplasm] <-> glycolate [cytosol] + hydron [cytosol]. glycolate transport via proton symport, reversible (periplasm), encoded by BDFIMMFB_04844 or BDFIMMFB_00780.
- 3-(3-hydroxyphenyl)propanoate [periplasm] + hydron [periplasm] <-> 3-(3-hydroxyphenyl)propanoate [cytosol] + hydron [cytosol]. 3-(3-hydroxyphenyl)propionate transport via proton symport, reversible (periplasm), encoded by BDFIMMFB_03562.
- hydron [periplasm] + hexanoate [periplasm] <-> hydron [cytosol] + hexanoate [cytosol]. hexanoate transport via proton symport, reversible (periplasm), encoded by BDFIMMFB_01538.
- hydron [periplasm] + (R)-lactate [periplasm] <-> hydron [cytosol] + (R)-lactate [cytosol]. D-lactate transport via proton symport (periplasm), encoded by BDFIMMFB_04844 or BDFIMMFB_00780.
- hydron [periplasm] + L-phenylalanine zwitterion [periplasm] <-> hydron [cytosol] + L-phenylalanine zwitterion [cytosol]. L-phenylalanine reversible transport via proton symport (periplasm), encoded by BDFIMMFB_03380 or BDFIMMFB_03850.
- S-methyl-5-thio-D-ribofuranose [cytosol] + hydron [cytosol] -> S-methyl-5-thio-D-ribofuranose [periplasm] + hydron [periplasm]. 5-Methylthio-D-ribose transport via proton symport (periplasm), no gene assigned.
- hydron [periplasm] + thymidine [periplasm] -> hydron [cytosol] + thymidine [cytosol]. thymidine transport in via proton symport (periplasm), encoded by BDFIMMFB_00858 or BDFIMMFB_01379.
- 3-hydroxypropionate [cytosol] + hydron [cytosol] -> 3-hydroxypropionate [periplasm] + hydron [periplasm]. 3-hydroxypropionate transport via proton symport (periplasm), no gene assigned.
- hydron [periplasm] + uridine [periplasm] -> hydron [cytosol] + uridine [cytosol]. uridine transport in via proton symport (periplasm), encoded by BDFIMMFB_01368.
- hydron [periplasm] + L-idonate [periplasm] <-> hydron [cytosol] + L-idonate [cytosol]. L-idonate transport via proton symport, reversible (periplasm) (EC 3.6.3), encoded by GAP.
- 5-dehydro-D-gluconate [periplasm] + hydron [periplasm] <-> 5-dehydro-D-gluconate [cytosol] + hydron [cytosol]. 5-Dehydro-D-gluconate transport via proton symport, reversible (periplasm), encoded by GAP.
- N-(4-aminobenzoyl)-L-glutamate [periplasm] + hydron [periplasm] <-> N-(4-aminobenzoyl)-L-glutamate [cytosol] + hydron [cytosol]. p-aminobenzoyl glutamate:H+ symporter, encoded by GAP.
- N-acetyl-beta-neuraminate [periplasm] + hydron [periplasm] -> N-acetyl-beta-neuraminate [cytosol] + hydron [cytosol]. N-acetylneuraminate proton symport (periplasm), encoded by BDFIMMFB_00530.
- adenosine [periplasm] + hydron [periplasm] -> adenosine [cytosol] + hydron [cytosol]. adenosine transport in via proton symport (periplasm), encoded by BDFIMMFB_00858 or BDFIMMFB_01379.
- L-aspartate(1-) [periplasm] + hydron [periplasm] -> L-aspartate(1-) [cytosol] + hydron [cytosol]. L-aspartate transport in via proton symport (periplasm), encoded by BDFIMMFB_04303.
- L-aspartate(1-) [periplasm] + succinate(2-) [cytosol] <-> L-aspartate(1-) [cytosol] + succinate(2-) [periplasm]. succinate:aspartate antiporter (periplasm), encoded by BDFIMMFB_04226 or BDFIMMFB_04251 or BDFIMMFB_03322.
- L-aspartate(1-) [periplasm] <-> L-aspartate(1-) [cytosol]. L-aspartate uptake via facillitated diffusion, encoded by BDFIMMFB_02690.
- fumarate(2-) [periplasm] + succinate(2-) [cytosol] <-> fumarate(2-) [cytosol] + succinate(2-) [periplasm]. succinate:fumarate antiporter (periplasm), encoded by BDFIMMFB_04251 or BDFIMMFB_03322 or BDFIMMFB_04226.
- fumarate(2-) [periplasm] <-> fumarate(2-) [cytosol]. fumarate transport via diffusion in (periplasm), encoded by BDFIMMFB_02690.
- succinate(2-) [cytosol] + L-tartrate(2-) [periplasm] <-> succinate(2-) [periplasm] + L-tartrate(2-) [cytosol]. Tartrate/succinate antiporter (periplasm), encoded by BDFIMMFB_00674.
- 3 hydron [periplasm] + succinate(2-) [periplasm] -> 3 hydron [cytosol] + succinate(2-) [cytosol]. Succintate transport via proton symport (3 H) (periplasm), encoded by BDFIMMFB_04251 or BDFIMMFB_04226.
- citrate(3-) [periplasm] + succinate(2-) [cytosol] -> citrate(3-) [cytosol] + succinate(2-) [periplasm]. Citrate transport via succinate antiport (periplasm), encoded by BDFIMMFB_03331.
- citrate(3-) [cytosol] + hydron [periplasm] -> citrate(3-) [periplasm] + hydron [cytosol]. citrate transport out via proton antiport (periplasm), no gene assigned.
- (S)-malate(2-) [periplasm] + succinate(2-) [cytosol] <-> (S)-malate(2-) [cytosol] + succinate(2-) [periplasm]. succinate:malate antiporter (periplasm), encoded by BDFIMMFB_04226 or BDFIMMFB_04251 or BDFIMMFB_03322.
- hydron [periplasm] + (S)-malate(2-) [cytosol] -> hydron [cytosol] + (S)-malate(2-) [periplasm]. L-malate transport out via proton antiport (periplasm), no gene assigned.
- 2 hydron [periplasm] + (S)-malate(2-) [periplasm] -> 2 hydron [cytosol] + (S)-malate(2-) [cytosol]. Malate transport via proton symport (2 H) (periplasm), encoded by BDFIMMFB_04922.
- 3 hydron [periplasm] + (S)-malate(2-) [periplasm] -> 3 hydron [cytosol] + (S)-malate(2-) [cytosol]. Malate transport via proton symport (3 H) (periplasm), encoded by BDFIMMFB_04251 or BDFIMMFB_04226.
- succinate(2-) [cytosol] + D-tartrate(2-) [periplasm] <-> succinate(2-) [periplasm] + D-tartrate(2-) [cytosol]. succinate:D-tartrate antiporter (periplasm), encoded by BDFIMMFB_04251.
- succinate(2-) [periplasm] <-> succinate(2-) [cytosol]. succinate transport via diffusion in (periplasm), encoded by BDFIMMFB_02690.
- L-aspartate(1-) [periplasm] + 2 hydron [periplasm] -> L-aspartate(1-) [cytosol] + 2 hydron [cytosol]. Aspartate transport via proton symport (2 H) (periplasm), encoded by BDFIMMFB_04922.
- L-aspartate(1-) [periplasm] + 3 hydron [periplasm] -> L-aspartate(1-) [cytosol] + 3 hydron [cytosol]. L-asparate transport via proton symport (3 H) (periplasm), encoded by BDFIMMFB_04226 or BDFIMMFB_04251.
- 2'-deoxyguanosine [periplasm] + hydron [periplasm] -> 2'-deoxyguanosine [cytosol] + hydron [cytosol]. deoxyguanosine transport in via proton symport (periplasm), encoded by BDFIMMFB_00858.
- 2'-deoxyinosine [periplasm] + hydron [periplasm] -> 2'-deoxyinosine [cytosol] + hydron [cytosol]. deoxyinosine transport in via proton symport (periplasm), encoded by BDFIMMFB_00858.
- 2'-deoxyuridine [periplasm] + hydron [periplasm] -> 2'-deoxyuridine [cytosol] + hydron [cytosol]. deoxyuridine transport in via proton symport (periplasm), encoded by BDFIMMFB_01379 or BDFIMMFB_00858.
- alpha-D-galactose [periplasm] + hydron [periplasm] -> alpha-D-galactose [cytosol] + hydron [cytosol]. D-galactose transport in via proton symport (periplasm), encoded by BDFIMMFB_00882.
- fumarate(2-) [periplasm] + 2 hydron [periplasm] -> fumarate(2-) [cytosol] + 2 hydron [cytosol]. Fumarate transport via proton symport (2 H) (periplasm), encoded by BDFIMMFB_04922.
- fumarate(2-) [periplasm] + 3 hydron [periplasm] -> fumarate(2-) [cytosol] + 3 hydron [cytosol]. Fumarate transport via proton symport (3 H) (periplasm), encoded by BDFIMMFB_04226 or BDFIMMFB_04251 or BDFIMMFB_03322.
- cytosine [periplasm] + hydron [periplasm] -> cytosine [cytosol] + hydron [cytosol]. cytosine transport in via proton symport (periplasm), encoded by BDFIMMFB_03576.
- cytidine [periplasm] + hydron [periplasm] -> cytidine [cytosol] + hydron [cytosol]. cytidine transport in via proton symport (periplasm), encoded by BDFIMMFB_01379 or BDFIMMFB_00858.
- 2'-deoxyadenosine [periplasm] + hydron [periplasm] -> 2'-deoxyadenosine [cytosol] + hydron [cytosol]. deoxyadenosine transport in via proton symport (periplasm), encoded by BDFIMMFB_01379 or BDFIMMFB_00858.
- 2'-deoxycytidine [periplasm] + hydron [periplasm] -> 2'-deoxycytidine [cytosol] + hydron [cytosol]. deoxycytidine transport in via proton symport (periplasm), encoded by BDFIMMFB_01379 or BDFIMMFB_00858.
- cadaverine(2+) [cytosol] + hydron [periplasm] + L-lysinium(1+) [periplasm] -> cadaverine(2+) [periplasm] + hydron [cytosol] + L-lysinium(1+) [cytosol]. Lysine/Cadaverine antiporter (periplasm), encoded by BDFIMMFB_04232.
- hydron [periplasm] + L-lysinium(1+) [cytosol] -> hydron [cytosol] + L-lysinium(1+) [periplasm]. L-lysine transport out via proton antiport (cytoplasm to periplasm), encoded by BDFIMMFB_00906 or BDFIMMFB_03070.
- ATP(4-) [cytosol] + H2O [cytosol] + L-lysinium(1+) [periplasm] -> ADP(3-) [cytosol] + hydron [cytosol] + L-lysinium(1+) [cytosol] + phosphate [cytosol]. L-lysine transport via ABC system (periplasm) (EC 3.6.3.21), encoded by BDFIMMFB_01457 and BDFIMMFB_01459 and BDFIMMFB_01455 and BDFIMMFB_01458.
- hydron [periplasm] + L-lysinium(1+) [periplasm] -> hydron [cytosol] + L-lysinium(1+) [cytosol]. L-lysine transport in via proton symport (periplasm), encoded by BDFIMMFB_01606.
- enterobactin [cytosol] + hydron [periplasm] -> enterobactin [periplasm] + hydron [cytosol]. enterochelin transport (secretion), encoded by BDFIMMFB_03353.
- hydron [periplasm] + 1,4-butanediammonium [periplasm] -> hydron [cytosol] + 1,4-butanediammonium [cytosol]. putrescine transport in via proton symport, encoded by BDFIMMFB_03251 or BDFIMMFB_01743.
- L-ornithinium(1+) [cytosol] + 1,4-butanediammonium [periplasm] <-> L-ornithinium(1+) [periplasm] + 1,4-butanediammonium [cytosol]. putrescine/ornithine antiporter (periplasm), encoded by BDFIMMFB_03251.
- ATP(4-) [cytosol] + H2O [cytosol] + L-ornithinium(1+) [periplasm] -> ADP(3-) [cytosol] + hydron [cytosol] + L-ornithinium(1+) [cytosol] + phosphate [cytosol]. ornithine transport via ABC system (periplasm) (EC 3.6.3.21), encoded by BDFIMMFB_01458 and BDFIMMFB_01457 and BDFIMMFB_01459 and BDFIMMFB_01455.
- L-argininium(1+) [periplasm] + L-ornithinium(1+) [cytosol] <-> L-argininium(1+) [cytosol] + L-ornithinium(1+) [periplasm]. arginine/ornithine antiporter (periplasm), encoded by BDFIMMFB_02296.
- agmatinium(2+) [cytosol] + L-argininium(1+) [periplasm] <-> agmatinium(2+) [periplasm] + L-argininium(1+) [cytosol]. Arginine/agmatine antiport (periplasm), encoded by BDFIMMFB_04258.
- L-argininium(1+) [cytosol] + hydron [periplasm] -> L-argininium(1+) [periplasm] + hydron [cytosol]. L-arginine transport out via proton antiport (cytoplasm to periplasm), encoded by BDFIMMFB_00906.
- L-argininium(1+) [periplasm] + ATP(4-) [cytosol] + H2O [cytosol] -> ADP(3-) [cytosol] + L-argininium(1+) [cytosol] + hydron [cytosol] + phosphate [cytosol]. L-arginine transport via ABC system (periplasm) (EC 3.6.3.21), encoded by (BDFIMMFB_01457 and BDFIMMFB_01459 and BDFIMMFB_01455 and BDFIMMFB_01458) or (BDFIMMFB_03080 and BDFIMMFB_03084 and BDFIMMFB_03081 and BDFIMMFB_03082 and BDFIMMFB_03083).
- hydron [periplasm] + (R)-lipoic acid [periplasm] -> hydron [cytosol] + (R)-lipoic acid [cytosol]. Lipoate transport via proton symport (periplasm), no gene assigned.
- hydron [periplasm] + shikimate [periplasm] -> hydron [cytosol] + shikimate [cytosol]. shikimate transport in via proton symport (periplasm), encoded by BDFIMMFB_01804.
- hydron [periplasm] + melibiose [periplasm] -> hydron [cytosol] + melibiose [cytosol]. melibiose transport in via symport (periplasm), encoded by BDFIMMFB_03573.
- hydron [periplasm] + melibiose [cytosol] -> hydron [cytosol] + melibiose [periplasm]. melibiose transport in via antiport (periplasm), encoded by BDFIMMFB_02337.
- hydron [periplasm] + L-rhamnopyranose [periplasm] -> hydron [cytosol] + L-rhamnopyranose [cytosol]. L-rhamnose transport via proton symport (periplasm), encoded by BDFIMMFB_04497.
- hydron [periplasm] + inosine [periplasm] -> hydron [cytosol] + inosine [cytosol]. inosine transport in via proton symport (periplasm), encoded by BDFIMMFB_00858 or BDFIMMFB_01368 or BDFIMMFB_01379.
- hydron [periplasm] + inosine [cytosol] -> hydron [cytosol] + inosine [periplasm]. inosine transport out via proton antiport (perisplasm), encoded by BDFIMMFB_04754.
- hydron [periplasm] + L-lyxopyranose [periplasm] -> hydron [cytosol] + L-lyxopyranose [cytosol]. L-Lyxose transport via proton symport (periplasm), encoded by BDFIMMFB_04497.
- hydron [periplasm] + lactose [cytosol] -> hydron [cytosol] + lactose [periplasm]. Lactose transport via proton aniport (periplasm), encoded by BDFIMMFB_02337 or BDFIMMFB_01593.
- hydron [periplasm] + lactose [periplasm] -> hydron [cytosol] + lactose [cytosol]. Lactose transport via proton symport (periplasm), encoded by BDFIMMFB_03573.
- D-glucopyranose [periplasm] + hydron [periplasm] -> D-glucopyranose [cytosol] + hydron [cytosol]. D-glucose transport in via proton symport (periplasm), encoded by BDFIMMFB_00882.
- hydron [periplasm] + 7H-xanthine [periplasm] -> hydron [cytosol] + 7H-xanthine [cytosol]. xanthine transport in via proton symport (periplasm), encoded by BDFIMMFB_00944 or BDFIMMFB_04772 or BDFIMMFB_00939.
- 7H-xanthine [periplasm] <-> 7H-xanthine [cytosol]. xanthine reversible transport (periplasm), no gene assigned.
- guanine [periplasm] + hydron [periplasm] -> guanine [cytosol] + hydron [cytosol]. guanine transport in via proton symport (periplasm), encoded by BDFIMMFB_04772.
- guanine [periplasm] <-> guanine [cytosol]. Guanine transport via diffusion (periplasm), encoded by BDFIMMFB_00942 or BDFIMMFB_04318.
- formate [periplasm] + hydron [periplasm] -> formate [cytosol] + hydron [cytosol]. formate transport via proton symport (uptake only, periplasm), encoded by BDFIMMFB_03043.
- formate [cytosol] -> formate [periplasm]. formate transport via diffusion (cytoplasm to periplasm), encoded by BDFIMMFB_03043.
- hydron [periplasm] + manganese(2+) [periplasm] -> hydron [cytosol] + manganese(2+) [cytosol]. manganese (Mn+2) transport in via proton symport (periplasm), encoded by BDFIMMFB_01380.
- manganese(2+) [cytosol] -> manganese(2+) [periplasm]. manganese transport in via permease (no H+), encoded by BDFIMMFB_02087.
- hydron [periplasm] + L-homoserine [cytosol] -> hydron [cytosol] + L-homoserine [periplasm]. L-homoserineserine efflux via proton symport, encoded by BDFIMMFB_03130 or BDFIMMFB_04597.
- hydron [periplasm] + uracil [periplasm] -> hydron [cytosol] + uracil [cytosol]. uracil transport in via proton symport (periplasm), encoded by BDFIMMFB_01298 or BDFIMMFB_02956.
- uracil [cytosol] -> uracil [periplasm]. uracil export via facillitated diffusion (periplasm), no gene assigned.
- guanosine [periplasm] + hydron [periplasm] -> guanosine [cytosol] + hydron [cytosol]. guanosine transport in via proton symport (periplasm), encoded by BDFIMMFB_00858.
- guanosine [cytosol] + hydron [periplasm] -> guanosine [periplasm] + hydron [cytosol]. guanosine transport out via proton antiport (periplasm), encoded by BDFIMMFB_04754.
- 2,3-diaminopropionate [periplasm] + hydron [periplasm] -> 2,3-diaminopropionate [cytosol] + hydron [cytosol]. 2,3-diaminopropionate transport in via proton symport, no gene assigned.
- glycine betaine [periplasm] + hydron [periplasm] -> glycine betaine [cytosol] + hydron [cytosol]. Glycine betaine transport via proton symport (periplasm), encoded by BDFIMMFB_04263.
- glycine betaine [cytosol] + hydron [periplasm] -> glycine betaine [periplasm] + hydron [cytosol]. Glycine betaine transport via proton antiport (periplasm), encoded by BDFIMMFB_01915.
- ATP(4-) [cytosol] + glycine betaine [periplasm] + H2O [cytosol] -> ADP(3-) [cytosol] + glycine betaine [cytosol] + hydron [cytosol] + phosphate [cytosol]. Glycine betaine transport via ABC system (periplasm), encoded by (BDFIMMFB_01630 and BDFIMMFB_01632 and BDFIMMFB_01631 and BDFIMMFB_01633) or (BDFIMMFB_01160 and BDFIMMFB_01158 and BDFIMMFB_01159).
- D-galactonate [periplasm] + hydron [periplasm] -> D-galactonate [cytosol] + hydron [cytosol]. D-galactonate transport via proton symport (periplasm), encoded by BDFIMMFB_04727.
- hydron [periplasm] + D-serine [periplasm] -> hydron [cytosol] + D-serine [cytosol]. D-serine transport in via proton symport (periplasm), encoded by BDFIMMFB_04147.
- hydron [periplasm] + L-threonine zwitterion [cytosol] -> hydron [cytosol] + L-threonine zwitterion [periplasm]. L-threonine efflux transport via proton antiport (periplasm), encoded by BDFIMMFB_03130 or BDFIMMFB_04599.
- ATP(4-) [cytosol] + H2O [cytosol] + L-threonine zwitterion [periplasm] -> ADP(3-) [cytosol] + hydron [cytosol] + phosphate [cytosol] + L-threonine zwitterion [cytosol]. L-threonine transport via ABC system (periplasm), encoded by BDFIMMFB_05006 and BDFIMMFB_05007 and BDFIMMFB_05000 and BDFIMMFB_05005 and BDFIMMFB_05008.
- sodium(1+) [periplasm] + L-threonine zwitterion [periplasm] -> sodium(1+) [cytosol] + L-threonine zwitterion [cytosol]. L-threonine  via sodium symport (periplasm), encoded by BDFIMMFB_00648.
- hydron [periplasm] + L-threonine zwitterion [periplasm] -> hydron [cytosol] + L-threonine zwitterion [cytosol]. L-threonine reversible transport via proton symport (periplasm), encoded by BDFIMMFB_00624.
- 2 hydron [periplasm] + orotate [periplasm] -> 2 hydron [cytosol] + orotate [cytosol]. Orotate transport via proton symport (2 H) (periplasm), encoded by BDFIMMFB_04922.
- 2 hydron [periplasm] + (R)-malate(2-) [periplasm] -> 2 hydron [cytosol] + (R)-malate(2-) [cytosol]. D-Malate transport via proton symport (2 H) (periplasm), encoded by BDFIMMFB_04922.
- choline [periplasm] + hydron [periplasm] -> choline [cytosol] + hydron [cytosol]. choline transport via proton symport (periplasm), encoded by BDFIMMFB_03595.
- choline [cytosol] + hydron [periplasm] -> choline [periplasm] + hydron [cytosol]. choline transport via proton antiport (periplasm), encoded by BDFIMMFB_01915.
- ATP(4-) [cytosol] + choline [periplasm] + H2O [cytosol] -> ADP(3-) [cytosol] + choline [cytosol] + hydron [cytosol] + phosphate [cytosol]. choline transport via ABC system (periplasm), encoded by BDFIMMFB_01632 and BDFIMMFB_01633 and BDFIMMFB_01630 and BDFIMMFB_01631.
- glycine [periplasm] + hydron [periplasm] -> glycine [cytosol] + hydron [cytosol]. glycine transport in via proton symport (periplasm), encoded by BDFIMMFB_04147.
- glycine [cytosol] <-> glycine [periplasm]. glycine transport via facillitated diffusion, encoded by BDFIMMFB_04478.
- glycine [periplasm] + sodium(1+) [periplasm] -> glycine [cytosol] + sodium(1+) [cytosol]. glycine transport in via sodium symport (periplasm), encoded by BDFIMMFB_03957.
- L-phenylalanine zwitterion [cytosol] -> L-phenylalanine zwitterion [periplasm]. L-phenylalanine transport out (periplasm), encoded by BDFIMMFB_02376.
- L-tyrosine [cytosol] -> L-tyrosine [periplasm]. L-tyrosine transport out (periplasm), encoded by BDFIMMFB_02376.